Genome-scale metabolic model of Aspergillus oryzae (rpazuki/Organisms-Of-Interest): Sulfur metabolism
Organism: an organism or community that the file does not name
7 reactions and 7 genes.

reaction | equation | compartment | EC | gene rule | PMID
Adenylylsulfate kinase | 5'-adenylyl sulfate + ATP → ADP + 3'-phospho-5'-adenylyl sulfate | cytosol | 2.7.1.25 | AO090038000333 | -
3-phosphoadenosine-5-phosphosulfate reductase | 3'-phospho-5'-adenylyl sulfate + thioredoxin dithiol → sulfite + thioredoxin disulfide + adenosine 3',5'-bisphosphate | cytosol | 1.8.4.8 | AO090020000347 | -
Sulfite reductase (NADPH) | sulfite + 3 NADPH → 3 H2O + H2S + 3 NADP(+) | cytosol | 1.8.1.2 | AO090012000271 | -
Sulfite reductase (NADPH) | sulfite + 3 NADPH → 3 H2O + H2S + 3 NADP(+) | cytosol | 1.8.1.2 | AO090005001313 | -
Sulfite reductase (NADPH) | sulfite + 3 NADPH → 3 H2O + H2S + 3 NADP(+) | cytosol | 1.8.1.2 | AO090001000571 | -
Sulfite oxidase | H2O + sulfite + oxygen → hydrogen peroxide + sulfate | cytosol | 1.8.3.1 | AO090102000277 | -
Sulfite oxidase | H2O + sulfite + oxygen → hydrogen peroxide + sulfate | cytosol | 1.8.3.1 | AO090020000232 | -